Galactose metabolism in Lactobacillus acidophilus DSM 20079 = JCM 1132 = NBRC 13951 = CIP 76.13
Subsystem of Lactobacillus acidophilus DSM 20079 = JCM 1132 = NBRC 13951 (Tjmoutinho/Lactobacillus), a genome-scale metabolic model of Lactobacillus acidophilus DSM 20079 = JCM 1132 = NBRC 13951 = CIP 76.13. It holds 13 reactions and 11 genes.
The model file names no subsystems; reactions are grouped by the subsystem or pathway that their identifiers have in BiGG, VMH, KEGG or MetaCyc, so a group may be only a fragment of its pathway.

reaction | equation | compartment | EC | gene rule | PMID
rxn02316_c: UTP:D-Tagatose 6-phosphate 1-phosphotransferase | UTP + D-Tagatose 6-phosphate ⇌ UDP + H+ + D-Tagatose 1,6-biphosphate | cytosol | 2.7.1.11 | 1423717_._5_._peg_._1608 or 1423717_._5_._peg_._1609 | -
rxn02315_c: CTP:D-Tagatose 6-phosphate 1-phosphotransferase | CTP + D-Tagatose 6-phosphate ⇌ H+ + CDP + D-Tagatose 1,6-biphosphate | cytosol | 2.7.1.11 | 1423717_._5_._peg_._1608 or 1423717_._5_._peg_._1609 | -
rxn02314_c: ATP:D-tagatose-6-phosphate 1-phosphotransferase | ATP + D-Tagatose 6-phosphate ⇌ ADP + H+ + D-Tagatose 1,6-biphosphate | cytosol | 2.7.1.11, 2.7.1.144, 2.7.1.56 | 1423717_._5_._peg_._975 or 1423717_._5_._peg_._492 or (1423717_._5_._peg_._1608 or 1423717_._5_._peg_._1609) or 1423717_._5_._peg_._1447 | -
rxn02317_c: ITP:D-Tagatose 6-phosphate 1-phosphotransferase | ITP + D-Tagatose 6-phosphate ⇌ H+ + IDP + D-Tagatose 1,6-biphosphate | cytosol | 2.7.1.11 | 1423717_._5_._peg_._1608 or 1423717_._5_._peg_._1609 | -
rxn00214_c: UDPglucose 4-epimerase | UDP-glucose ⇌ UDP-galactose | cytosol | 5.1.3.2 | 1423717_._5_._peg_._1908 | -
rxn00358_c: UDP-D-galactopyranose furanomutase | UDP-galactose ⇌ UDP-D-galacto-1,4-furanose | cytosol | 5.4.99.9 | 1423717_._5_._peg_._930 | -
rxn00355_c: UTP:alpha-D-galactose-1-phosphate uridylyltransferase | UTP + D-Galactose 1-phosphate ⇌ PPi + UDP-galactose | cytosol | 2.7.7.10 | 1423717_._5_._peg_._1038 or 1423717_._5_._peg_._1446 | -
rxn02596_c: a-galactosidase (stachyose) | H2O + Stachyose → Galactose + Melitose | cytosol | 3.2.1.22 | 1423717_._5_._peg_._1431 | -
rxn00817_c: melibiose galactohydrolase | H2O + Melibiose ⇌ D-Glucose + Galactose | cytosol | 3.2.1.22 | 1423717_._5_._peg_._1431 | -
rxn00808_c: ATP:D-galactose 1-phosphotransferase | ATP + Galactose ⇌ ADP + H+ + D-Galactose 1-phosphate | cytosol | 2.7.1.6 | 1423717_._5_._peg_._1447 | -
rxn00818_c: Raffinose galactohydrolase | H2O + Melitose → Sucrose + Galactose | cytosol | 3.2.1.22 | 1423717_._5_._peg_._1431 | -
rxn00575_c: sucrose glucohydrolase | H2O + Sucrose → D-Glucose + D-Fructose | cytosol | 3.2.1.10, 3.2.1.20, 3.2.1.48 | 1423717_._5_._peg_._1535 | -
rxn03838_c: rxn03838 | H2O + Manninotriose → Galactose + Melibiose | cytosol | 3.2.1.22 | 1423717_._5_._peg_._1431 | -

Genes: 1423717_._5_._peg_._1608, 1423717_._5_._peg_._1609, 1423717_._5_._peg_._975, 1423717_._5_._peg_._492, 1423717_._5_._peg_._1447, 1423717_._5_._peg_._1908, 1423717_._5_._peg_._1535, 1423717_._5_._peg_._930, 1423717_._5_._peg_._1431, 1423717_._5_._peg_._1038, 1423717_._5_._peg_._1446